A KEGG organism pathway
Organism: Candida albicans (Eukaryotes > Fungi > Ascomycetes > Pichiomycetes) (part 4 of 8)
Genes are placed on KEGG's reference pathway by orthology. The organism may not use every step.

Reaction sequence 54 (genes listed for only part of it):
Step 3: From the substrate of step 1: D-Glucose 1-phosphate <=> ADP-glucose. Reaction R00948. No gene is listed for this step.
Step 4: ADP-glucose <=> Amylose. Reaction R02421. No gene is listed for this step.
Step 5: Amylose <=> Starch (R02110, EC 2.4.1.18). Catalysed by 1,4-alpha-glucan branching enzyme: GLC3 (CAALFM_C603340CA).

Reaction sequence 55:
Step 1: D-Mannose <=> D-Mannose 6-phosphate. ATP + D-Mannose <=> ADP + D-Mannose 6-phosphate (R01326, EC 2.7.1.1). Catalysed by hexokinase: HXK1, HXK2, GLK1, GLK4.
Step 2: D-Mannose 6-phosphate <=> D-Mannose 1-phosphate (R01818, EC 5.4.2.8). Catalysed by phosphomannomutase: PMM1 (CAALFM_C102480WA).
Step 3: D-Mannose 1-phosphate <=> GDP-mannose. GTP + D-Mannose 1-phosphate <=> Diphosphate + GDP-mannose (R00885, EC 2.7.7.13). Catalysed by mannose-1-phosphate guanylyltransferase: PSA2 (CAALFM_C113160WA), SRB1 (CAALFM_C307950CA).

Reaction sequence 56:
Step 1: L-Arginine <=> L-Ornithine. L-Arginine + H2O <=> L-Ornithine + Urea (R00551, EC 3.5.3.1). Catalysed by arginase: CAR1 (CAALFM_C504490CA).
Step 2: L-Ornithine <=> Putrescine. L-Ornithine <=> Putrescine + CO2 (R00670, EC 4.1.1.17). Catalysed by ornithine decarboxylase: SPE1 (CAALFM_C100740CA).

Reaction sequence 57:
Step 1: L-Serine + L-Homocysteine <=> L-Cystathionine. L-Serine + L-Homocysteine <=> L-Cystathionine + H2O (R01290, EC 4.2.1.22). Catalysed by cystathionine beta-synthase: CYS4 (CAALFM_C101870CA).
Step 2: L-Cystathionine <=> L-Cysteine. L-Cystathionine + H2O <=> L-Cysteine + Ammonia + 2-Oxobutanoate (R01001, EC 4.4.1.1). Catalysed by cystathionine gamma-lyase: CYS3 (CAALFM_CR08340WA).

Reaction sequence 58:
Step 1: Sphingosine <=> Sphingosine 1-phosphate. Sphingosine + ATP <=> Sphingosine 1-phosphate + ADP (R01926, EC 2.7.1.91). Catalysed by sphingosine kinase: LCB4 (CAALFM_C112080WA).
Step 2: Sphingosine 1-phosphate <=> Ethanolamine phosphate. Sphingosine 1-phosphate <=> Ethanolamine phosphate + Hexadecenal (R06516, EC 4.1.2.27). Catalysed by sphinganine-1-phosphate aldolase: CaO19.6951 (CAALFM_C303680WA).

Reaction sequence 59:
Step 1: Starch <=> D-Glucose 1-phosphate. Starch + Orthophosphate <=> Amylose + D-Glucose 1-phosphate (R02111, EC 2.4.1.1). Catalysed by glycogen phosphorylase: GPH1 (CAALFM_C700930WA); glycogen debranching enzyme: GDB1 (CAALFM_C405140CA).
Step 2: D-Glucose 1-phosphate <=> D-Glucose 6-phosphate (R08639, EC 5.4.2.2). Catalysed by phosphoglucomutase: CaO19.6739, PGM2.

Reaction sequence 60:
Step 1: Octanoyl-[acp] <=> [Glycine cleavage system H]-N6-octanoyl-L-lysine. Octanoyl-[acp] + Glycine cleavage system H <=> [Glycine cleavage system H]-N6-octanoyl-L-lysine + Acyl-carrier protein (R12428, EC 2.3.1.181). Catalysed by lipoyl(octanoyl) transferase 2: CaO19.3010 (CAALFM_C103180WA).
Step 2: [Glycine cleavage system H]-N6-octanoyl-L-lysine <=> Dihydrolipoylprotein. [Glycine cleavage system H]-N6-octanoyl-L-lysine + [Fe-S] cluster scaffold protein carrying a [4Fe-4S]2+ cluster + 2 S-Adenosyl-L-methionine + 2 Reduced [2Fe-2S] ferredoxin + 8 H+ <=> Dihydrolipoylprotein + [Fe-S] cluster scaffold protein + 2 Hydrogen sulfide + 4 Fe2+ + 2 L-Methionine + 2 5'-Deoxyadenosine + 2 Oxidized [2Fe-2S] ferredoxin (R12424, EC 2.8.1.8). Catalysed by lipoyl synthase: LAB5 (CAALFM_C402290WA).

Reaction sequence 61:
Step 1: Octanoyl-CoA <=> [Lipoyl-carrier protein E2]-N6-octanoyl-L-lysine. Octanoyl-CoA + Lipoyl-carrier protein E2 <=> [Lipoyl-carrier protein E2]-N6-octanoyl-L-lysine + CoA (R12431, EC 2.3.1.-). Catalysed by octanoyl-CoA:protein transferase: CaO19.5566 (CAALFM_C602900CA).
Step 2: [Lipoyl-carrier protein E2]-N6-octanoyl-L-lysine <=> Enzyme N6-(dihydrolipoyl)lysine. [Lipoyl-carrier protein E2]-N6-octanoyl-L-lysine + [Fe-S] cluster scaffold protein carrying a [4Fe-4S]2+ cluster + 2 S-Adenosyl-L-methionine + 2 Reduced [2Fe-2S] ferredoxin + 8 H+ <=> Enzyme N6-(dihydrolipoyl)lysine + [Fe-S] cluster scaffold protein + 2 Hydrogen sulfide + 4 Fe2+ + 2 L-Methionine + 2 5'-Deoxyadenosine + 2 Oxidized [2Fe-2S] ferredoxin (R12423, EC 2.8.1.8). Catalysed by lipoyl synthase: LAB5.

Reaction sequence 62 (genes listed for only part of it):
Step 1: Palmitoyl-CoA <=> trans-Hexadec-2-enoyl-CoA. Palmitoyl-CoA + FAD <=> trans-Hexadec-2-enoyl-CoA + FADH2 (R01279, EC 1.3.3.6, 1.3.8.7). Catalysed by acyl-CoA oxidase: PXP2, POX1-3, POX1; acyl-CoA dehydrogenase: CaO19.7288 (CAALFM_CR08920WA).
Step 2: trans-Hexadec-2-enoyl-CoA <=> (S)-3-Hydroxyhexadecanoyl-CoA. Reaction R04738. No gene is listed for this step.
Step 3: (S)-3-Hydroxyhexadecanoyl-CoA <=> 3-Oxopalmitoyl-CoA. Reaction R04737. No gene is listed for this step.
Step 4: 3-Oxopalmitoyl-CoA <=> Tetradecanoyl-CoA + Acetyl-CoA. Tetradecanoyl-CoA + Acetyl-CoA <=> CoA + 3-Oxopalmitoyl-CoA (R03991, EC 2.3.1.16). Catalysed by acetyl-CoA acyltransferase 1: POT1-2, FOX3, POT1.
Step 5: Tetradecanoyl-CoA <=> trans-Tetradec-2-enoyl-CoA. Tetradecanoyl-CoA + FAD <=> trans-Tetradec-2-enoyl-CoA + FADH2 (R03990, EC 1.3.3.6, 1.3.8.7). Catalysed by acyl-CoA oxidase: PXP2, POX1-3, POX1; acyl-CoA dehydrogenase: CaO19.7288.
Step 6: trans-Tetradec-2-enoyl-CoA <=> (S)-3-Hydroxytetradecanoyl-CoA. Reaction R04740. No gene is listed for this step.
Step 7: (S)-3-Hydroxytetradecanoyl-CoA <=> 3-Oxotetradecanoyl-CoA. Reaction R04739. No gene is listed for this step.
Step 8: 3-Oxotetradecanoyl-CoA <=> Lauroyl-CoA + Acetyl-CoA. Lauroyl-CoA + Acetyl-CoA <=> CoA + 3-Oxotetradecanoyl-CoA (R03858, EC 2.3.1.16). Catalysed by acetyl-CoA acyltransferase 1: POT1-2, FOX3, POT1.
Step 9: Lauroyl-CoA <=> 2-trans-Dodecenoyl-CoA. Lauroyl-CoA + FAD <=> 2-trans-Dodecenoyl-CoA + FADH2 (R03857, EC 1.3.3.6, 1.3.8.7). Catalysed by acyl-CoA oxidase: PXP2, POX1-3, POX1; acyl-CoA dehydrogenase: CaO19.7288.
Step 10: 2-trans-Dodecenoyl-CoA <=> (S)-3-Hydroxydodecanoyl-CoA. Reaction R04170. No gene is listed for this step.
Step 11: (S)-3-Hydroxydodecanoyl-CoA <=> 3-Oxododecanoyl-CoA. Reaction R04741. No gene is listed for this step.
Step 12: 3-Oxododecanoyl-CoA <=> Decanoyl-CoA + Acetyl-CoA. Decanoyl-CoA + Acetyl-CoA <=> CoA + 3-Oxododecanoyl-CoA (R04742, EC 2.3.1.16). Catalysed by acetyl-CoA acyltransferase 1: POT1-2, FOX3, POT1.
Step 13: Decanoyl-CoA <=> trans-Dec-2-enoyl-CoA. Decanoyl-CoA + FAD <=> trans-Dec-2-enoyl-CoA + FADH2 (R04754, EC 1.3.3.6, 1.3.8.7). Catalysed by acyl-CoA oxidase: PXP2, POX1-3, POX1; acyl-CoA dehydrogenase: CaO19.7288.
Step 14: trans-Dec-2-enoyl-CoA <=> (S)-Hydroxydecanoyl-CoA. Reaction R04744. No gene is listed for this step.
Step 15: (S)-Hydroxydecanoyl-CoA <=> 3-Oxodecanoyl-CoA. Reaction R04743. No gene is listed for this step.
Step 16: 3-Oxodecanoyl-CoA <=> Octanoyl-CoA + Acetyl-CoA. Octanoyl-CoA + Acetyl-CoA <=> CoA + 3-Oxodecanoyl-CoA (R03778, EC 2.3.1.16). Catalysed by acetyl-CoA acyltransferase 1: POT1-2, FOX3, POT1.
Step 17: Octanoyl-CoA <=> trans-Oct-2-enoyl-CoA. Octanoyl-CoA + FAD <=> trans-Oct-2-enoyl-CoA + FADH2 (R03777, EC 1.3.3.6, 1.3.8.7). Catalysed by acyl-CoA oxidase: PXP2, POX1-3, POX1; acyl-CoA dehydrogenase: CaO19.7288.
Step 18: trans-Oct-2-enoyl-CoA <=> (S)-3-Hydroxyoctanoyl-CoA. Reaction R04746. No gene is listed for this step.
Step 19: (S)-3-Hydroxyoctanoyl-CoA <=> 3-Oxooctanoyl-CoA. Reaction R04745. No gene is listed for this step.
Step 20: 3-Oxooctanoyl-CoA <=> Hexanoyl-CoA + Acetyl-CoA. Hexanoyl-CoA + Acetyl-CoA <=> CoA + 3-Oxooctanoyl-CoA (R04747, EC 2.3.1.16). Catalysed by acetyl-CoA acyltransferase 1: POT1-2, FOX3, POT1.
Step 21: Hexanoyl-CoA <=> trans-Hex-2-enoyl-CoA. Hexanoyl-CoA + FAD <=> trans-Hex-2-enoyl-CoA + FADH2 (R04751, EC 1.3.3.6, 1.3.8.7). Catalysed by acyl-CoA oxidase: PXP2, POX1-3, POX1; acyl-CoA dehydrogenase: CaO19.7288.
Step 22: trans-Hex-2-enoyl-CoA <=> (S)-Hydroxyhexanoyl-CoA. Reaction R04749. No gene is listed for this step.
Step 23: (S)-Hydroxyhexanoyl-CoA <=> 3-Oxohexanoyl-CoA. Reaction R04748. No gene is listed for this step.
Step 24: 3-Oxohexanoyl-CoA <=> Butanoyl-CoA + Acetyl-CoA. Acetyl-CoA + Butanoyl-CoA <=> CoA + 3-Oxohexanoyl-CoA (R01177, EC 2.3.1.16, 2.3.1.9). Catalysed by acetyl-CoA C-acetyltransferase: ERG10; acetyl-CoA acyltransferase 1: POT1-2, FOX3, POT1.
Step 25: Butanoyl-CoA <=> Crotonoyl-CoA. Butanoyl-CoA + FAD <=> FADH2 + Crotonoyl-CoA (R01175, EC 1.3.3.6, 1.3.8.7). Catalysed by acyl-CoA oxidase: PXP2, POX1-3, POX1; acyl-CoA dehydrogenase: CaO19.7288.
Step 26: Crotonoyl-CoA <=> (S)-3-Hydroxybutanoyl-CoA. Reaction R03026. No gene is listed for this step.
Step 27: (S)-3-Hydroxybutanoyl-CoA <=> Acetoacetyl-CoA. Reaction R01975. No gene is listed for this step.
Step 28: Acetoacetyl-CoA <=> Acetyl-CoA. Reaction R00238 (ERG10, POT1-2, FOX3, POT1), as in step 1 of reaction sequence 20.

Reaction sequence 63 (genes listed for only part of it):
Step 1: GTP <=> Formamidopyrimidine nucleoside triphosphate. GTP + H2O <=> Formamidopyrimidine nucleoside triphosphate (R00428, EC 3.5.4.16). Catalysed by GTP cyclohydrolase IA: CaO19.3957 (CAALFM_C504720CA).
Step 2: Formamidopyrimidine nucleoside triphosphate <=> 2,5-Diaminopyrimidine nucleoside triphosphate. Formamidopyrimidine nucleoside triphosphate + H2O <=> 2,5-Diaminopyrimidine nucleoside triphosphate + Formate (R05046, EC 3.5.4.16). Catalysed by GTP cyclohydrolase IA: CaO19.3957.
Step 3: 2,5-Diaminopyrimidine nucleoside triphosphate <=> 2,5-Diamino-6-(5'-triphosphoryl-3',4'-trihydroxy-2'-oxopentyl)-amino-4-oxopyrimidine (R05048, EC 3.5.4.16). Catalysed by GTP cyclohydrolase IA: CaO19.3957.
Step 4: 2,5-Diamino-6-(5'-triphosphoryl-3',4'-trihydroxy-2'-oxopentyl)-amino-4-oxopyrimidine <=> 7,8-Dihydroneopterin 3'-triphosphate. 7,8-Dihydroneopterin 3'-triphosphate + H2O <=> 2,5-Diamino-6-(5'-triphosphoryl-3',4'-trihydroxy-2'-oxopentyl)-amino-4-oxopyrimidine (R04639, EC 3.5.4.16). Catalysed by GTP cyclohydrolase IA: CaO19.3957.
Step 5: 7,8-Dihydroneopterin 3'-triphosphate <=> Dihydroneopterin phosphate. Reaction R04638. No gene is listed for this step.
Step 6: Dihydroneopterin phosphate <=> 7,8-Dihydroneopterin. Reaction R04621. No gene is listed for this step.
* Alternative to steps 5-6: 7,8-Dihydroneopterin 3'-triphosphate <=> 7,8-Dihydroneopterin. 7,8-Dihydroneopterin 3'-triphosphate + 3 H2O <=> 7,8-Dihydroneopterin + 3 Orthophosphate (R04620, EC 3.1.3.1). Catalysed by alkaline phosphatase: CaO19.4736, PHO8.
Step 7: 7,8-Dihydroneopterin <=> 6-(Hydroxymethyl)-7,8-dihydropterin. 7,8-Dihydroneopterin <=> Glycolaldehyde + 6-(Hydroxymethyl)-7,8-dihydropterin (R03504, EC 4.1.2.25). Catalysed by dihydroneopterin aldolase / 2-amino-4-hydroxy-6-hydroxymethyldihydropteridine diphosphokinase / dihydropteroate synthase: FOL1 (CAALFM_C500770CA).
Step 8: 6-(Hydroxymethyl)-7,8-dihydropterin <=> 6-Hydroxymethyl-7,8-dihydropterin diphosphate. ATP + 6-(Hydroxymethyl)-7,8-dihydropterin <=> AMP + 6-Hydroxymethyl-7,8-dihydropterin diphosphate (R03503, EC 2.7.6.3). Catalysed by dihydroneopterin aldolase / 2-amino-4-hydroxy-6-hydroxymethyldihydropteridine diphosphokinase / dihydropteroate synthase: FOL1.
Step 9: From the product of step 7: 6-(Hydroxymethyl)-7,8-dihydropterin <=> Dihydropteroate. 6-(Hydroxymethyl)-7,8-dihydropterin + 4-Aminobenzoate <=> Dihydropteroate + H2O (R03066, EC 2.5.1.15). Catalysed by dihydroneopterin aldolase / 2-amino-4-hydroxy-6-hydroxymethyldihydropteridine diphosphokinase / dihydropteroate synthase: FOL1.
Step 10: From the product of step 8: 6-Hydroxymethyl-7,8-dihydropterin diphosphate <=> Dihydropteroate. 6-Hydroxymethyl-7,8-dihydropterin diphosphate + 4-Aminobenzoate <=> Diphosphate + Dihydropteroate (R03067, EC 2.5.1.15). Catalysed by dihydroneopterin aldolase / 2-amino-4-hydroxy-6-hydroxymethyldihydropteridine diphosphokinase / dihydropteroate synthase: FOL1.
Step 11: Dihydropteroate <=> Dihydrofolate. ATP + Dihydropteroate + L-Glutamate <=> ADP + Orthophosphate + Dihydrofolate (R02237, EC 6.3.2.12, 6.3.2.17). Catalysed by folylpolyglutamate synthase: CaO19.4516 (CAALFM_C204380CA); dihydrofolate synthase: CaO19.6908 (CAALFM_C701280CA).
Step 12: Dihydrofolate <=> Tetrahydrofolate. Tetrahydrofolate + NAD+ <=> Dihydrofolate + NADH + H+ (R00936, EC 1.5.1.3). Catalysed by dihydrofolate reductase: DFR1 (CAALFM_C703130CA). Alternatively: Tetrahydrofolate + NADP+ <=> Dihydrofolate + NADPH + H+ (R00939, EC 1.5.1.3). Catalysed by dihydrofolate reductase: DFR1.

Reaction sequence 64:
Step 1: 1-Phosphatidyl-D-myo-inositol <=> (GlcNAc)1 (Ino-P)1. UDP-N-acetyl-D-glucosamine + 1-Phosphatidyl-D-myo-inositol <=> UDP + G00143 (R05916, EC 2.4.1.198). Catalysed by phosphatidylinositol N-acetylglucosaminyltransferase subunit A: SPT14 (CAALFM_CR04040CA); phosphatidylinositol N-acetylglucosaminyltransferase subunit H: CaO19.2529 (CAALFM_CR01430WA); phosphatidylinositol N-acetylglucosaminyltransferase subunit C: GPI2 (CAALFM_CR04470WA); phosphatidylinositol N-acetylglucosaminyltransferase subunit Q: GPI1 (CAALFM_C305390CA); phosphatidylinositol N-acetylglucosaminyltransferase subunit P: GPI19 (CAALFM_C205280CA); dolichol phosphate-mannose biosynthesis regulatory protein: DPM2 (CAALFM_C600420WA).
Step 2: (GlcNAc)1 (Ino-P)1 <=> (GlcN)1 (Ino-P)1. G00143 + H2O <=> G00144 + Acetate (R05917, EC 3.5.1.89). Catalysed by N-acetylglucosaminylphosphatidylinositol deacetylase: CaO19.4903 (CAALFM_C110320WA).
Step 3: (GlcN)1 (Ino-P)1 <=> (GlcN)1 (Ino(acyl)-P)1. G00144 + Palmitoyl-CoA <=> G00145 + CoA (R05918, EC 2.3.-.-). Catalysed by glucosaminylphosphatidylinositol acyltransferase: GWT1 (CAALFM_C205730CA).
Step 4: (GlcN)1 (Ino(acyl)-P)1 <=> (GlcN)1 (Ino(acyl)-P)1 (Man)1. Dolichyl phosphate D-mannose + G00145 <=> Dolichyl phosphate + G00146 (R05919, EC 2.4.1.-). Catalysed by GPI mannosyltransferase 1 subunit M: CaO19.4581 (CAALFM_C402100CA).
Step 5: (GlcN)1 (Ino(acyl)-P)1 (Man)1 <=> (GlcN)1 (Ino(acyl)-P)1 (Man)2. G00146 + Dolichyl phosphate D-mannose <=> G13128 + Dolichyl phosphate (R12350, EC 2.4.1.-). Catalysed by GPI mannosyltransferase 2: CaO19.1063 (CAALFM_C104280CA); GPI mannosyltransferase 2 subunit PGA1: CaO19.284 (CAALFM_C302910WA).
Step 6: (GlcN)1 (Ino(acyl)-P)1 (Man)2 <=> (GlcN)1 (Ino(acyl)-P)1 (Man)2 (EtN)1 (P)1. G13128 + Phosphatidylethanolamine <=> G00148 + 1,2-Diacyl-sn-glycerol (R12351, EC 2.7.-.-). Catalysed by GPI ethanolamine phosphate transferase 1: MCD4 (CAALFM_C112200WA).
Step 7: (GlcN)1 (Ino(acyl)-P)1 (Man)2 (EtN)1 (P)1 <=> (GlcN)1 (Ino(acyl)-P)1 (Man)3 (EtN)1 (P)1. Dolichyl phosphate D-mannose + G00148 <=> Dolichyl phosphate + G00149 (R05922, EC 2.4.1.-). Catalysed by GPI mannosyltransferase 3: CaO19.3996 (CAALFM_C505040WA).
Step 8: (GlcN)1 (Ino(acyl)-P)1 (Man)3 (EtN)1 (P)1 <=> (GlcN)1 (Ino(acyl)-P)1 (Man)3 (EtN)2 (P)2. Phosphatidylethanolamine + G00149 <=> 1,2-Diacyl-sn-glycerol + G13044 (R08107, EC 2.7.-.-). Catalysed by GPI ethanolamine phosphate transferase 2/3 subunit F: CaO19.2761 (CAALFM_C402420CA); GPI ethanolamine phosphate transferase 3 subunit O: GPI13 (CAALFM_C203920CA).
Step 9: (GlcN)1 (Ino(acyl)-P)1 (Man)3 (EtN)2 (P)2 <=> (GlcN)1 (Ino(acyl)-P)1 (Man)3 (EtN)3 (P)3. Phosphatidylethanolamine + G13044 <=> 1,2-Diacyl-sn-glycerol + G13152 (R12702, EC 2.7.-.-). Catalysed by GPI ethanolamine phosphate transferase 2/3 subunit F: CaO19.2761; ethanolamine phosphate transferase 2 subunit G: GPI7 (CAALFM_C105070CA).

Reaction sequence 65 (genes listed for only part of it):
Step 1: L-Glutamyl-tRNA(Glu) <=> (S)-4-Amino-5-oxopentanoate. Reaction R04109. No gene is listed for this step.
Step 2: (S)-4-Amino-5-oxopentanoate <=> 5-Aminolevulinate. Reaction R02272. No gene is listed for this step.
Step 3: 5-Aminolevulinate <=> Porphobilinogen. Reaction R00036 (HEM2), as in step 2 of reaction sequence 15.
Step 4: Porphobilinogen <=> Hydroxymethylbilane. Reaction R00084 (HEM3), as in step 3 of reaction sequence 15.
Step 5: Hydroxymethylbilane <=> Uroporphyrinogen III. Reaction R03165 (HEM4), as in step 4 of reaction sequence 15.
Step 6: Uroporphyrinogen III <=> Precorrin 2. 2 S-Adenosyl-L-methionine + Uroporphyrinogen III <=> 2 S-Adenosyl-L-homocysteine + Precorrin 2 (R03194, EC 2.1.1.107). Catalysed by uroporphyrin-III C-methyltransferase: MET1 (CAALFM_C202940WA).
Step 7: Precorrin 2 <=> Sirohydrochlorin. Precorrin 2 + NAD+ <=> Sirohydrochlorin + NADH + H+ (R03947, EC 1.3.1.76). Catalysed by precorrin-2 dehydrogenase / sirohydrochlorin ferrochelatase: MET8 (CAALFM_C307210WA).
Step 8: Sirohydrochlorin <=> Siroheme. Siroheme + 2 H+ <=> Fe2+ + Sirohydrochlorin (R02864, EC 4.99.1.4). Catalysed by precorrin-2 dehydrogenase / sirohydrochlorin ferrochelatase: MET8.

Reaction sequence 66 (genes listed for only part of it):
Step 1: L-Glutamyl-tRNA(Glu) <=> (S)-4-Amino-5-oxopentanoate. Reaction R04109. No gene is listed for this step.
Step 2: (S)-4-Amino-5-oxopentanoate <=> 5-Aminolevulinate. Reaction R02272. No gene is listed for this step.
Step 3: 5-Aminolevulinate <=> Porphobilinogen. Reaction R00036 (HEM2), as in step 2 of reaction sequence 15.
Step 4: Porphobilinogen <=> Hydroxymethylbilane. Reaction R00084 (HEM3), as in step 3 of reaction sequence 15.
Step 5: Hydroxymethylbilane <=> Uroporphyrinogen III. Reaction R03165 (HEM4), as in step 4 of reaction sequence 15.
Step 6: Uroporphyrinogen III <=> Coproporphyrinogen III. Reaction R03197 (CaO19.5369), as in step 5 of reaction sequence 15.
Step 7: Coproporphyrinogen III <=> Coproporphyrin III. Coproporphyrinogen III + 3 Oxygen <=> Coproporphyrin III + 3 Hydrogen peroxide (R04178, EC 1.3.3.15). Catalysed by protoporphyrinogen/coproporphyrinogen III oxidase: HEM14.
Step 8: Coproporphyrin III <=> Fe-coproporphyrin III. Fe-coproporphyrin III + 2 H+ <=> Coproporphyrin III + Fe2+ (R11329, EC 4.99.1.9). Catalysed by protoporphyrin/coproporphyrin ferrochelatase: HEM15.
Step 9: Fe-coproporphyrin III <=> Heme. Reaction R11522. No gene is listed for this step.

Reaction sequence 67 (genes listed for only part of it):
Step 1: Xanthine <=> Urate. Reaction R02103 or R02107. No gene is listed for this step.
Step 2: Urate <=> 5-Hydroxyisourate. Urate + Oxygen + H2O <=> 5-Hydroxyisourate + Hydrogen peroxide (R02106, EC 1.7.3.3). Catalysed by urate oxidase: CaO19.2114 (CAALFM_C200180CA).
Step 3: 5-Hydroxyisourate <=> 5-Hydroxy-2-oxo-4-ureido-2,5-dihydro-1H-imidazole-5-carboxylate. 5-Hydroxyisourate + H2O <=> 5-Hydroxy-2-oxo-4-ureido-2,5-dihydro-1H-imidazole-5-carboxylate (R06601, EC 3.5.2.17). Catalysed by 5-hydroxyisourate hydrolase: CaO19.3633 (CAALFM_C208460CA).
Step 4: 5-Hydroxy-2-oxo-4-ureido-2,5-dihydro-1H-imidazole-5-carboxylate <=> (S)-Allantoin. Reaction R06604. No gene is listed for this step.
Step 5: (S)-Allantoin <=> Allantoate. (S)-Allantoin + H2O <=> Allantoate (R02425, EC 3.5.2.5). Catalysed by allantoinase: DAL1 (CAALFM_C300180CA).
Step 6: Allantoate <=> Urea. Allantoate + H2O <=> (S)-Ureidoglycolate + Urea (R02422, EC 3.5.3.4). Catalysed by allantoicase: CaO19.2065 (CAALFM_C200630CA).

Reaction sequence 68 (genes listed for only part of it):
Step 1: (Glc)3 (GlcNAc)2 (Man)9 (Asn)1 <=> (Glc)2 (GlcNAc)2 (Man)9 (Asn)1. H2O + G00009 <=> beta-D-Glucose + G00171 (R05979, EC 3.2.1.106). Catalysed by mannosyl-oligosaccharide glucosidase: CWH41 (CAALFM_C406100WA).
Step 2: (Glc)2 (GlcNAc)2 (Man)9 (Asn)1 <=> (Glc)1 (GlcNAc)2 (Man)9 (Asn)1. H2O + G00171 <=> D-Glucose + G00010 (R05980, EC 3.2.1.207). Catalysed by mannosyl-oligosaccharide alpha-1,3-glucosidase: ROT2 (CAALFM_C500220WA).
Step 3: (Glc)1 (GlcNAc)2 (Man)9 (Asn)1 <=> (GlcNAc)2 (Man)9 (Asn)1. H2O + G00010 <=> D-Glucose + G00011 (R05981, EC 3.2.1.207). Catalysed by mannosyl-oligosaccharide alpha-1,3-glucosidase: ROT2.
Step 4: (GlcNAc)2 (Man)9 (Asn)1 <=> (GlcNAc)2 (Man)8 (Asn)1. H2O + G00011 <=> D-Mannose + G10694 (R06722, EC 3.2.1.209). Catalysed by endoplasmic reticulum Man9GlcNAc2 1,2-alpha-mannosidase: MNS1 (CAALFM_C103730CA).
Step 5: (GlcNAc)2 (Man)8 (Asn)1 <=> (GlcNAc)2 (Man)5 (Asn)1. Reaction R12479. No gene is listed for this step.

Reaction sequence 69 (genes listed for only part of it):
Step 1: (6Z,9Z,12Z,15Z,18Z,21Z)-Tetracosahexaenoyl-CoA => (2E,6Z,9Z,12Z,15Z,18Z,21Z)-Tetracosaheptaenoyl-CoA. (6Z,9Z,12Z,15Z,18Z,21Z)-Tetracosahexaenoyl-CoA + Oxygen <=> (2E,6Z,9Z,12Z,15Z,18Z,21Z)-Tetracosaheptaenoyl-CoA + Hydrogen peroxide (R07934, EC 1.3.3.6). Catalysed by acyl-CoA oxidase: PXP2, POX1-3, POX1.
Step 2: (2E,6Z,9Z,12Z,15Z,18Z,21Z)-Tetracosaheptaenoyl-CoA => (3R,6Z,9Z,12Z,15Z,18Z,21Z)-3-Hydroxytetracosahexaenoyl-CoA. Reaction R07935. No gene is listed for this step.
Step 3: (3R,6Z,9Z,12Z,15Z,18Z,21Z)-3-Hydroxytetracosahexaenoyl-CoA => (6Z,9Z,12Z,15Z,18Z,21Z)-3-Oxotetracosahexaenoyl-CoA. Reaction R07936. No gene is listed for this step.
Step 4: (6Z,9Z,12Z,15Z,18Z,21Z)-3-Oxotetracosahexaenoyl-CoA => (4Z,7Z,10Z,13Z,16Z,19Z)-Docosahexaenoyl-CoA. (4Z,7Z,10Z,13Z,16Z,19Z)-Docosahexaenoyl-CoA + Acetyl-CoA <=> CoA + (6Z,9Z,12Z,15Z,18Z,21Z)-3-Oxotetracosahexaenoyl-CoA (R07937, EC 2.3.1.16). Catalysed by acetyl-CoA acyltransferase 1: POT1-2, FOX3, POT1.
Step 5: New starting compound: (6Z,9Z,12Z,15Z,18Z)-Tetracosapentaenoyl-CoA => (2E,6Z,9Z,12Z,15Z,18Z)-Tetracosahexaenoyl-CoA. (6Z,9Z,12Z,15Z,18Z)-Tetracosapentaenoyl-CoA + Oxygen <=> (2E,6Z,9Z,12Z,15Z,18Z)-Tetracosahexaenoyl-CoA + Hydrogen peroxide (R07950, EC 1.3.3.6). Catalysed by acyl-CoA oxidase: PXP2, POX1-3, POX1.
Step 6: (2E,6Z,9Z,12Z,15Z,18Z)-Tetracosahexaenoyl-CoA => (3R,6Z,9Z,12Z,15Z,18Z)-3-Hydroxytetracosapentaenoyl-CoA. Reaction R07951. No gene is listed for this step.
Step 7: (3R,6Z,9Z,12Z,15Z,18Z)-3-Hydroxytetracosapentaenoyl-CoA => (6Z,9Z,12Z,15Z,18Z)-3-Oxotetracosapentaenoyl-CoA. Reaction R07952. No gene is listed for this step.
Step 8: (6Z,9Z,12Z,15Z,18Z)-3-Oxotetracosapentaenoyl-CoA => (4Z,7Z,10Z,13Z,16Z)-Docosapentaenoyl-CoA. (4Z,7Z,10Z,13Z,16Z)-Docosapentaenoyl-CoA + Acetyl-CoA <=> CoA + (6Z,9Z,12Z,15Z,18Z)-3-Oxotetracosapentaenoyl-CoA (R07953, EC 2.3.1.16). Catalysed by acetyl-CoA acyltransferase 1: POT1-2, FOX3, POT1.

Reaction sequence 70 (genes listed for only part of it):
Step 1: AMP <=> IMP. AMP + H2O <=> IMP + Ammonia (R00181, EC 3.5.4.6). Catalysed by AMP deaminase: CaO19.891 (CAALFM_C203360WA).
Step 2: IMP <=> Inosine. IMP + H2O <=> Inosine + Orthophosphate (R01126, EC 3.1.3.5, 3.1.3.99, 3.1.3.-). Catalysed by 5'/3'-nucleotidase: PHO100 (CAALFM_C107430WA); IMP and pyridine-specific 5'-nucleotidase: ISN1 (CAALFM_C101650WA).
Step 3: From the substrate of step 1: AMP <=> Adenosine. AMP + H2O <=> Adenosine + Orthophosphate (R00183, EC 3.1.3.5). Catalysed by 5'/3'-nucleotidase: PHO100.
Step 4: Adenosine <=> Inosine. Reaction R01560. No gene is listed for this step.
Step 5: Inosine <=> Hypoxanthine. Inosine + Orthophosphate <=> Hypoxanthine + alpha-D-Ribose 1-phosphate (R01863, EC 2.4.2.1). Catalysed by purine-nucleoside phosphorylase: PNP1 (CAALFM_C303180CA).
Step 6: Hypoxanthine <=> Xanthine. Reaction R01768 or R01769. No gene is listed for this step.
Step 7: Xanthine <=> Urate. Reaction R02103 or R02107. No gene is listed for this step.

Reaction sequence 71 (genes listed for only part of it):
Step 1: 1-Phosphatidyl-D-myo-inositol <=> 1-Phosphatidyl-1D-myo-inositol 4-phosphate. ATP + 1-Phosphatidyl-D-myo-inositol <=> ADP + 1-Phosphatidyl-1D-myo-inositol 4-phosphate (R03361, EC 2.7.1.67). Catalysed by phosphatidylinositol 4-kinase A: STT4 (CAALFM_CR07090WA); phosphatidylinositol 4-kinase type 2: CaO19.2447 (CAALFM_C105980WA); phosphatidylinositol 4-kinase B: PIKA (CAALFM_C501760CA).
Step 2: 1-Phosphatidyl-1D-myo-inositol 4-phosphate <=> 1-Phosphatidyl-D-myo-inositol 4,5-bisphosphate. ATP + 1-Phosphatidyl-1D-myo-inositol 4-phosphate <=> ADP + 1-Phosphatidyl-D-myo-inositol 4,5-bisphosphate (R03469, EC 2.7.1.68). Catalysed by 1-phosphatidylinositol-4-phosphate 5-kinase: MSS4 (CAALFM_C301160WA).
Step 3: 1-Phosphatidyl-D-myo-inositol 4,5-bisphosphate <=> D-myo-Inositol 1,4,5-trisphosphate. 1-Phosphatidyl-D-myo-inositol 4,5-bisphosphate + H2O <=> D-myo-Inositol 1,4,5-trisphosphate + 1,2-Diacyl-sn-glycerol (R03435, EC 3.1.4.11). Catalysed by phosphatidylinositol phospholipase C, delta: PLC1 (CAALFM_C703710CA).
Step 4: D-myo-Inositol 1,4,5-trisphosphate <=> 1D-myo-Inositol 1,3,4,5-tetrakisphosphate. Reaction R03433. No gene is listed for this step.

Reaction sequence 72 (genes listed for only part of it):
Step 1: sn-Glycerol 3-phosphate <=> 1-Acyl-sn-glycerol 3-phosphate. sn-Glycerol 3-phosphate + Acyl-CoA <=> 1-Acyl-sn-glycerol 3-phosphate + CoA (R00851, EC 2.3.1.15). Catalysed by glycerol-3-phosphate O-acyltransferase / dihydroxyacetone phosphate acyltransferase: SCT2 (CAALFM_C202890WA), SCT1 (CAALFM_C300820WA).
Step 2: 1-Acyl-sn-glycerol 3-phosphate <=> Phosphatidate. Phosphatidate + CoA <=> 1-Acyl-sn-glycerol 3-phosphate + Acyl-CoA (R02241, EC 2.3.1.51). Catalysed by lysophosphatidate acyltransferase: SLC1 (CAALFM_C302600CA); lysophospholipid acyltransferase: LPT1 (CAALFM_C207480WA); TAG lipase / steryl ester hydrolase / phospholipase A2 / LPA acyltransferase: CaO19.5426; 1-acylglycerol-3-phosphate O-acyltransferase: CaO19.1043 (CAALFM_C104110WA).
Step 3: Phosphatidate <=> 1,2-Diacyl-sn-glycerol. Phosphatidate + H2O <=> 1,2-Diacyl-sn-glycerol + Orthophosphate (R02239, EC 3.1.3.4). Catalysed by phosphatidate phosphatase LPIN: SMP2 (CAALFM_C201550WA).
Step 4: 1,2-Diacyl-sn-glycerol <=> Triacylglycerol. Reaction R02251. No gene is listed for this step.

Reaction sequence 73 (genes listed for only part of it):
Step 1: GMP <=> Guanosine. GMP + H2O <=> Guanosine + Orthophosphate (R01227, EC 3.1.3.5). Catalysed by 5'/3'-nucleotidase: PHO100.
Step 2: Guanosine <=> Guanine. Guanosine + Orthophosphate <=> Guanine + alpha-D-Ribose 1-phosphate (R02147, EC 2.4.2.1). Catalysed by purine-nucleoside phosphorylase: PNP1.
Step 3: Guanine <=> Xanthine. Guanine + H2O <=> Xanthine + Ammonia (R01676, EC 3.5.4.3). Catalysed by guanine deaminase: CaO19.7029 (CAALFM_C700870WA).
Step 4: Xanthine <=> Urate. Reaction R02103 or R02107. No gene is listed for this step.

Reaction sequence 74 (genes listed for only part of it):
Step 1: C22970 <=> C22971. C22970 + H2O <=> C22971 + Hexadecanoic acid (R13398, EC 3.-.-.-). Catalysed by GPI inositol-deacylase: CaO19.1053 (CAALFM_C104190CA).
Step 2: C22971 <=> C22963. C22971 + H2O <=> C22963 + Ethanolamine phosphate (R13399, EC 3.1.-.-). Catalysed by ethanolamine phosphate phosphodiesterase: CaO19.5418 (CAALFM_C300470WA), CaO19.3083 (CAALFM_C407200CA), CaO19.4014 (CAALFM_C505210WA).
Step 3: C22963 <=> C22964. C22963 + H2O <=> C22964 + Unsaturated fatty acid (R13394, EC 3.1.1.-). Catalysed by post-GPI attachment to proteins factor 3: CaO19.4240 (CAALFM_C502320CA), CaO19.2637 (CAALFM_C503460CA).
Step 4: C22964 <=> C22965. Reaction R13396. No gene is listed for this step.

Reaction sequence 75:
Step 1: L-Glutamate <=> gamma-L-Glutamyl-L-cysteine. ATP + L-Glutamate + L-Cysteine <=> ADP + Orthophosphate + gamma-L-Glutamyl-L-cysteine (R00894, EC 6.3.2.2). Catalysed by glutamate---cysteine ligase catalytic subunit: GCS1 (CAALFM_C107880CA).
Step 2: gamma-L-Glutamyl-L-cysteine <=> Glutathione. ATP + gamma-L-Glutamyl-L-cysteine + Glycine <=> ADP + Orthophosphate + Glutathione (R00497, EC 6.3.2.3). Catalysed by glutathione synthase: GSH2 (CAALFM_CR08370WA).

Reaction sequence 76 (genes listed for only part of it):
Step 1: Choline <=> Choline phosphate. ATP + Choline <=> ADP + Choline phosphate (R01021, EC 2.7.1.32). Catalysed by choline kinase: CaO19.6966 (CAALFM_C305300CA).
Step 2: Choline phosphate <=> CDP-choline. CTP + Choline phosphate <=> Diphosphate + CDP-choline (R01890, EC 2.7.7.15). Catalysed by choline-phosphate cytidylyltransferase: PCT1 (CAALFM_C400570CA).
Step 3: CDP-choline <=> Phosphatidylcholine. Reaction R01321. No gene is listed for this step.

Further reactions:
* trans-Hex-2-enoyl-CoA <=> Hexanoyl-CoA. trans-Hex-2-enoyl-CoA + NADPH + H+ <=> Hexanoyl-CoA + NADP+ (R06985, EC 1.3.1.38). Catalysed by mitochondrial enoyl-[acyl-carrier protein] reductase / trans-2-enoyl-CoA reductase: MRF1, ETR1.
* trans-Oct-2-enoyl-CoA <=> Octanoyl-CoA. Octanoyl-CoA + NADP+ <=> trans-Oct-2-enoyl-CoA + NADPH + H+ (R03776, EC 1.3.1.38). Catalysed by mitochondrial enoyl-[acyl-carrier protein] reductase / trans-2-enoyl-CoA reductase: MRF1, ETR1.
* trans-Dec-2-enoyl-CoA <=> Decanoyl-CoA. Decanoyl-CoA + NADP+ <=> trans-Dec-2-enoyl-CoA + NADPH + H+ (R04753, EC 1.3.1.38). Catalysed by mitochondrial enoyl-[acyl-carrier protein] reductase / trans-2-enoyl-CoA reductase: MRF1, ETR1.
* 2-trans-Dodecenoyl-CoA <=> Lauroyl-CoA. Lauroyl-CoA + NADP+ <=> 2-trans-Dodecenoyl-CoA + NADPH + H+ (R03856, EC 1.3.1.38). Catalysed by mitochondrial enoyl-[acyl-carrier protein] reductase / trans-2-enoyl-CoA reductase: MRF1, ETR1.
* trans-Tetradec-2-enoyl-CoA <=> Tetradecanoyl-CoA. Tetradecanoyl-CoA + NADP+ <=> trans-Tetradec-2-enoyl-CoA + NADPH + H+ (R03989, EC 1.3.1.38). Catalysed by mitochondrial enoyl-[acyl-carrier protein] reductase / trans-2-enoyl-CoA reductase: MRF1, ETR1.
* trans-Hexadec-2-enoyl-CoA <=> Palmitoyl-CoA. Palmitoyl-CoA + NADP+ <=> trans-Hexadec-2-enoyl-CoA + NADPH + H+ (R01278, EC 1.3.1.38). Catalysed by mitochondrial enoyl-[acyl-carrier protein] reductase / trans-2-enoyl-CoA reductase: MRF1, ETR1.
* Cycloartenol <=> 24-Methylidenecycloartanol. Cycloartenol + S-Adenosyl-L-methionine <=> 24-Methylidenecycloartanol + S-Adenosyl-L-homocysteine (R07481, EC 2.1.1.41). Catalysed by sterol 24-C-methyltransferase: ERG6.
* Obtusifoliol <=> 4alpha-Methyl-5alpha-ergosta-8,14,24(28)-trien-3beta-ol. Obtusifoliol + 3 [Reduced NADPH---hemoprotein reductase] + 3 Oxygen <=> 4alpha-Methyl-5alpha-ergosta-8,14,24(28)-trien-3beta-ol + Formate + 3 [Oxidized NADPH---hemoprotein reductase] + 4 H2O (R05731, EC 1.14.14.154). Catalysed by sterol 14alpha-demethylase: ERG11.
* 4alpha-Methyl-5alpha-ergosta-8,14,24(28)-trien-3beta-ol <=> 4alpha-Methylfecosterol. 4alpha-Methyl-5alpha-ergosta-8,14,24(28)-trien-3beta-ol + NADPH + H+ <=> 4alpha-Methylfecosterol + NADP+ (R07483, EC 1.3.1.70). Catalysed by Delta14-sterol reductase: ERG24.
* Delta7-Avenasterol <=> 5-Dehydroavenasterol. Delta7-Avenasterol + 2 Ferrocytochrome b5 + Oxygen + 2 H+ <=> 5-Dehydroavenasterol + 2 Ferricytochrome b5 + 2 H2O (R07486, EC 1.14.19.20). Catalysed by Delta7-sterol 5-desaturase: ERG3.
* 3-Oxopropanoate <=> 3-Hydroxypropanoate. 3-Hydroxypropanoate + NADP+ <=> 3-Oxopropanoate + NADPH + H+ (R09289, EC 1.1.1.-). Catalysed by 3-hydroxy acid dehydrogenase / malonic semialdehyde reductase: CaO19.4633 (CAALFM_C401510WA).
* Lathosterol <=> 7-Dehydrocholesterol. Lathosterol + 2 Ferrocytochrome b5 + Oxygen + 2 H+ <=> 7-Dehydrocholesterol + 2 Ferricytochrome b5 + 2 H2O (R07215, EC 1.14.19.20). Catalysed by Delta7-sterol 5-desaturase: ERG3.
* OPC8-CoA <=> trans-2-Enoyl-OPC8-CoA. OPC8-CoA + FAD <=> trans-2-Enoyl-OPC8-CoA + FADH2 (R07888, EC 1.3.3.6). Catalysed by acyl-CoA oxidase: PXP2, POX1-3, POX1.
* 3-Oxo-OPC8-CoA <=> OPC6-CoA. OPC6-CoA + Acetyl-CoA <=> CoA + 3-Oxo-OPC8-CoA (R07891, EC 2.3.1.16). Catalysed by acetyl-CoA acyltransferase 1: POT1-2, FOX3, POT1.

The pathway described above: Metabolic pathways - Candida albicans
KEGG pathway cal01100
